N-glycan degradation in Enterococcus faecium EnGen0314
Subsystem of AGORA2 Enterococcus faecium EnGen0314, a genome-scale metabolic model of Enterococcus faecium EnGen0314, version 2.01. It holds 7 reactions and 14 genes.

1. alpha-L-fucoside fucohydrolase (AFFH)
   alpha-L-Fucoside + Water <-> L-fucose + alcohol  (cytosol)
   Genes: UKE_RS18315 or E6A31_RS10690 [WP_002287289.1] or arfA [WP_002287297.1] or UKE_RS18290

2. CMP-N-acetylneuraminate:alpha-N-acetylneuraminyl-2,3-beta-D-galactoside alpha-2,8-N-acetylneuraminyltransferase (ANANBGANANT)
   CMP-N-acetyl-beta-neuraminate(2-) + alpha-N-acetylneuraminosyl-(2->3)-beta-D-galactosyl-(1->4)-beta-D-glucosylceramide(1-) <-> CMP + GD3 + proton  (cytosol)
   Genes: UKE_RS16170

3. CMP-N-acetylneuraminate:alpha-N-acetylneuraminyl-2,3-beta-D-galactoside alpha-2,8-N-acetylneuraminyltransferase (ANANGAANT)
   alpha-N-Acetylneuraminyl-2,3-beta-D-galactosyl-R + CMP-N-acetyl-beta-neuraminate(2-) <-> alpha-N-Acetylneuraminyl-2,8-alpha-N-acetylneuraminyl-2,3-beta-D- galactosyl-R + CMP + proton  (cytosol)
   Genes: UKE_RS16170

4. Acylneuraminyl hydrolase (ANH)
   N-acetylneuraminate + GT1b <-> GQ1 + Water  (cytosol)
   Genes: UKE_RS14900 or WP_002296776.1 or UKE_RS05565 or WP_002287583.1 or UKE_RS18010 or UKE_RS17055 or UKE_RS16885

5. Acylneuraminyl hydrolase (ANMNLH)
   N-acetylneuraminate + D-galactosyl-N-acylsphingosine + proton <-> N-Acetylneuraminyl-Galactosylceramide + Water  (cytosol)
   Genes: UKE_RS17055 or UKE_RS18010 or UKE_RS16885 or UKE_RS05565 or WP_002287583.1 or UKE_RS14900 or WP_002296776.1

6. D-Fuconate hydro-lyase (DFHL)
   D-Fuconate <-> 2-Dehydro-3-deoxy-D-fuconate + Water  (cytosol)
   Genes: WP_002348768.1

7. D-Galactosyl-N-acetyl-D-galactosaminyl-(N-acetylneuraminyl)-D- galactosyl-D-glucosylceramide galactohydrolase (GAGDGGCGH)
   ganglioside GM1 + Water <-> N-Acetyl-D-galactosaminyl-1,4-beta-N-acetylneuraminyl-2,3-alpha-D- galactosyl-1,4-beta-D-glucosylceramide + D-Galactose  (cytosol)
   Genes: E6A31_RS07475 [WP_002289516.1]